Starch and sucrose metabolism in Enterococcus faecalis B2670
Subsystem of AGORA2 Enterococcus faecalis B2670, a genome-scale metabolic model of Enterococcus faecalis B2670, version 2.01. It holds 10 reactions and 12 genes.

1. 1,4-beta-D-Glucan glucohydrolase (BGLA), EC 3.2.1.21
   cellobiose + H2O -> 2 D-glucose  (cytosol)
   Genes: SOG_RS08755 or SOG_RS07600 or SOG_RS08780 or SOG_RS10530

2. beta-glucosidase (methyl-alpha-D-glucoside) (MADGBG), EC 3.2.1.21
   H2O + alpha-Methyl-D-glucoside <-> D-glucose + methanol  (cytosol)
   Genes: SOG_RS10530 or SOG_RS08780 or SOG_RS07600 or SOG_RS08755

3. beta-glucosidase (MBDGBG), EC 3.2.1.21
   H2O + beta-Methylglucoside <-> D-glucose + methanol  (cytosol)
   Genes: SOG_RS08780 or SOG_RS07600 or SOG_RS08755 or SOG_RS10530

4. Maltose phosphorylase (MLTP4), EC 2.4.1.8
   Maltose + phosphate <-> beta D-Glucose 1-phosphate + D-glucose  (cytosol)
   Genes: SOG_RS07295 and unknown gene

5. alpha,alpha-Trehalose:orthophosphate beta-D-glucosyltransferase (TREGLUDR2), EC 2.4.1.64
   phosphate + Trehalose <-> beta D-Glucose 1-phosphate + D-glucose  (cytosol)
   Genes: unknown gene and SOG_RS07295

6. beta-fructofuranosidase (FFSD), EC 3.2.1.26
   H2O + Sucrose 6-phosphate -> D-Fructose + D-Glucose 6-phosphate  (cytosol)

7. trehalose 6-phosphate:phosphate b-D-glucosyltransferase (TRE6PPGT), EC 2.4.1.216
   phosphate + alpha,alpha-Trehalose 6-phosphate <-> D-Glucose 1-phosphate + D-Glucose 6-phosphate  (cytosol)
   Genes: SOG_RS17795

8. Alpha-Glucosidase (MALT), EC 3.2.1.20
   H2O + Maltose -> 2 D-glucose  (cytosol)
   Genes: SOG_RS09305 or SOG_RS11550

9. maltose-6-phosphate hydrolase (MALT6PH), EC 3.2.1.122
   H2O + Maltose 6-phosphate -> D-Glucose 6-phosphate + D-glucose  (cytosol)

10. maltose O-acetyltransferase (MALTATr), EC 2.3.1.79
   Acetyl-CoA + Maltose <-> Acetyl-maltose + CoA  (cytosol)
   Genes: SOG_RS05175 or SOG_RS07915 or SOG_RS16850 or SOG_RS16670

Genes: SOG_RS08755, SOG_RS07600, SOG_RS08780, SOG_RS10530, SOG_RS09305, SOG_RS11550, SOG_RS05175, SOG_RS07915, SOG_RS16850, SOG_RS16670, SOG_RS07295, SOG_RS17795